A KEGG organism pathway
Organism: Sphingomonas sp. NIC1 (Prokaryotes > Bacteria > Alphaproteobacteria > Sphingomonas)
Genes are placed on KEGG's reference pathway by orthology. The organism may not use every step.

[Genes]
  A7E77_11990: DNA-directed RNA polymerase subunit beta [K03043; EC 2.7.7.6]
  A7E77_11985: DNA-directed RNA polymerase subunit beta' [K03046; EC 2.7.7.6]
  A7E77_02650: DNA-directed RNA polymerase subunit alpha [K03040; EC 2.7.7.6]
  A7E77_05975: DNA-directed RNA polymerase subunit omega [K03060; EC 2.7.7.6]

The pathway described above: RNA polymerase - Sphingomonas sp. NIC1
KEGG pathway snj03020
Class: Genetic Information Processing > Transcription
